Lysine metabolism in Bacteroides nov ERR1022456
Subsystem of AGORA2 Bacteroides nov ERR1022456, a genome-scale metabolic model of Bacteroides nov ERR1022456, version 2.01. It holds 5 reactions and 5 genes.

1. L,L-diaminopimelate aminotransferase, EC 2.6.1.83
   LL-2,6-Diaminoheptanedioate + 2-Oxoglutarate ⇌ L-glutamate + H2O + H+ + 2,3,4,5-Tetrahydrodipicolinate  (cytosol)
   Genes: ERR1022456.contigs.RAST.CDS.3354

2. diaminopimelate epimerase, EC 5.1.1.7
   LL-2,6-Diaminoheptanedioate ⇌ meso-2,6-Diaminoheptanedioate  (cytosol)
   Genes: ERR1022456.contigs.RAST.CDS.3353

3. diaminopimelate decarboxylase, EC 4.1.1.20
   meso-2,6-Diaminoheptanedioate + H+ → CO2 + L-lysine  (cytosol)
   Genes: ERR1022456.contigs.RAST.CDS.74 or ERR1022456.contigs.RAST.CDS.1765

4. Lysine 2,3-aminomutase (EC 5.4.3.2)
   L-lysine ⇌ (3S)-3,6-Diaminohexanoate  (cytosol)
   Genes: ERR1022456.contigs.RAST.CDS.2534

5. L-2-Amino-6-oxopimelate conversion to 2,3,4,5-Tetrahydrodipicolinate (spontaneous)
   L-2-Amino-6-oxopimelate → H2O + H+ + 2,3,4,5-Tetrahydrodipicolinate  (cytosol)